CMP-8-amino-3,8-dideoxy-D-manno-octulosonate biosynthesis in an organism or community that the file does not name
Subsystem of GCA_036503815.1 (dienerlab/2026_strain_course), a genome-scale metabolic model of an organism or community that the file does not name. It holds 3 reactions and 4 genes.

1. D-arabinose-5-phosphate aldose-ketose-isomerase, EC 5.3.1.13
   D-Arabinose5-phosphate ⇌ D-Ribulose5-phosphate  (cytosol)
   Genes: AP027764_1_1083 or AP027764_1_570

2. phosphoenolpyruvate:D-arabinose-5-phosphate C-(1-carboxyvinyl)transferase (phosphate-hydrolysing, 2-carboxy-2-oxoethyl-forming), EC 2.5.1.55
   H2O + Phosphoenolpyruvate + D-Arabinose5-phosphate → Phosphate + 3-Deoxy-D-manno-octulosonate8-phosphate  (cytosol)
   Genes: AP027764_1_2628

3. 3-Deoxy-D-manno-octulosonate-8-phosphate 8-phosphohydrolase, EC 3.1.3.45
   H2O + 3-Deoxy-D-manno-octulosonate8-phosphate → Phosphate + KDO  (cytosol)
   Genes: AP027764_1_569

Genes: AP027764_1_1083, AP027764_1_570, AP027764_1_2628, AP027764_1_569